One subsystem of 1193534.0 (lanl/friendlyNets), a genome-scale metabolic model of uncultured Flavonifractor sp.: 11 reactions and 7 genes.
The model file names no subsystems; reactions are grouped by the subsystem or pathway that their identifiers have in BiGG, VMH, KEGG or MetaCyc, so a group may be only a fragment of its pathway.

1. 1-Deoxy-D-xylulose-5-phosphate isomeroreductase, EC 1.1.1.267
   2-C-methyl-D-erythritol4-phosphate + NADP <=> 1-deoxy-D-xylulose5-phosphate + NADPH + H+  (cytosol)
   Genes: SCI80828.1

2. CTP: 2-C-Methyl-D-erythritol 4-phosphate cytidylyltransferase, EC 2.7.7.60
   CTP + 2-C-methyl-D-erythritol4-phosphate => PPi + 4--cytidine5-diphospho-2-C-methyl-D-erythritol  (cytosol)
   Genes: SCI93057.1

3. ATP:4-(Cytidine 5'-diphospho)-2-C-methyl-D-erythritol 2-phosphotransferase, EC 2.7.1.148
   4--cytidine5-diphospho-2-C-methyl-D-erythritol + ATP => ADP + H+ + 2-phospho-4--cytidine5-diphospho-2-C-methyl-D-erythritol  (cytosol)
   Genes: SCJ40407.1

4. 2-Phospho-4-(cytidine 5'-diphospho)-2-C-methyl-D-erythritol CMP-lyase (cyclizing), EC 4.6.1.12
   2-phospho-4--cytidine5-diphospho-2-C-methyl-D-erythritol <=> 2-C-methyl-D-erythritol2-4-cyclodiphosphate + CMP  (cytosol)
   Genes: SCI93016.1

5. (E)-4-hydroxy-3-methylbut-2-en-1-yl-diphosphate:oxidized ferredoxinoxidoreductase (hydrating), EC 1.17.7.1
   2 H+ + 2-C-methyl-D-erythritol2-4-cyclodiphosphate + 2 Reducedferredoxin => H2O + 1-Hydroxy-2-methyl-2-butenyl 4-diphosphate + 2 Oxidizedferredoxin  (cytosol)

6. 1-hydroxy-2-methyl-2-(E)-butenyl 4-diphosphate reductase (dmpp), EC 1.17.1.2
   1-Hydroxy-2-methyl-2-butenyl 4-diphosphate + NADH + H+ => DMAPP + H2O + NAD  (cytosol)
   Genes: SCI93124.1

7. Dimethylallyl-diphosphate:isopentenyl-diphosphate, EC 2.5.1.1
   Isopentenyldiphosphate + DMAPP => PPi + H+ + Geranyldiphosphate  (cytosol)

8. Geranyl-diphosphate:isopentenyl-diphosphate geranyltrans-transferase, EC 2.5.1.10
   Geranyldiphosphate + Isopentenyldiphosphate => PPi + H+ + Farnesyldiphosphate  (cytosol)
   Genes: SCI79993.1

9. (2E,6E)-farnesyl-diphosphate:isopentenyl-diphosphate farnesyltranstransferase (adding 4 isopentenyl units), EC 2.5.1.30
   4 Isopentenyldiphosphate + Farnesyldiphosphate => 4 PPi + 4 H+ + all-trans-Heptaprenyl diphosphate  (cytosol)
   Genes: SCJ37158.1

10. isopentenyl-diphosphate:NAD(P)+ oxidoreductase, EC 1.17.1.2
   NADPH + H+ + 1-Hydroxy-2-methyl-2-butenyl 4-diphosphate => H2O + NADP + Isopentenyldiphosphate  (cytosol)
   Genes: SCI93124.1

11. (2E,6E)-farnesyl-diphosphate:isopentenyl-diphosphate cistransferase (adding 8 isopentenyl units), EC 2.5.1.31
   7 Isopentenyldiphosphate + trans,trans,cis-Geranylgeranyl diphosphate => 7 PPi + 7 H+ + Bactoprenyl diphosphate  (cytosol)

Genes: SCI80828.1, SCI93016.1, SCJ40407.1, SCI93124.1, SCI93057.1, SCI79993.1, SCJ37158.1

Subsystem: Terpenoid backbone biosynthesis